871325.0 (lanl/friendlyNets): Folate biosynthesis
Organism: Bacteroides faecichinchillae
14 reactions and 13 genes.
The model file names no subsystems; reactions are grouped by the subsystem or pathway that their identifiers have in BiGG, VMH, KEGG or MetaCyc, so a group may be only a fragment of its pathway.

1. chorismate:L-glutamine aminotransferase (rxn01257_c0), EC 2.6.1.85
   L-Glutamine + Chorismate <-> L-Glutamate + ADC  (cytosol)
   Genes: SHE35874.1 or SHE29110.1

2. 7,8-dihydropteroate:L-glutamate ligase (ADP-forming) (rxn01603_c0), EC 6.3.2.12, 6.3.2.17
   ATP + L-Glutamate + Dihydropteroate -> ADP + Phosphate + H+ + Dihydrofolate  (cytosol)
   Genes: SHF71456.1 and SHF71456.1

3. Tetrahydrofolate:L-glutamate gamma-ligase (ADP-forming) (rxn00689_c0), EC 6.3.2.17
   ATP + L-Glutamate + Tetrahydrofolate -> THF-L-glutamate + ADP + Phosphate + H+  (cytosol)
   Genes: SHF71456.1

4. 4-amino-4-deoxychorismate pyruvate-lyase (rxn03841_c0), EC 4.1.3.38
   ADC -> Pyruvate + H+ + ABEE  (cytosol)
   Genes: SHE35910.1

5. 2-amino-4-hydroxy-6-hydroxymethyl-7,8-dihydropteridine-diphosphate:4-aminobenzoate 2-amino-4-hydroxydihydropteridine-6-methenyltransferase (rxn02201_c0), EC 2.5.1.15
   ABEE + 2-Amino-4-hydroxy-6-hydroxymethyl-7-8-dihydropteridinediphosphate -> PPi + H+ + Dihydropteroate  (cytosol)
   Genes: SHE35561.1 or SHF65158.1 or SHE53318.1

6. 2-amino-4-hydroxy-6-hydroxymethyl-7,8-dihydropteridine:4-aminobenzoate 2-amino-4-hydroxydihydropteridine-6-methenyltransferase (rxn02200_c0), EC 2.5.1.15
   ABEE + 6-hydroxymethyl dihydropterin <-> H2O + Dihydropteroate  (cytosol)
   Genes: SHE35561.1 or SHF65158.1 or SHE53318.1

7. GTP 8,9-hydrolase (rxn00302_c0), EC 3.5.4.16
   H2O + GTP -> Formamidopyrimidine nucleoside triphosphate  (cytosol)
   Genes: SHF32438.1

8. formamidopyrimidine nucleoside triphosphate amidohydrolase (rxn03419_c0), EC 3.5.4.16
   Formamidopyrimidine nucleoside triphosphate + H2O <-> 2,5-Diaminopyrimidine nucleoside triphosphate + Formate + H+  (cytosol)
   Genes: SHF32438.1

9. 2,5-Diaminopyrimidine nucleoside triphosphate mutase (rxn03421_c0), EC 3.5.4.16
   2,5-Diaminopyrimidine nucleoside triphosphate <-> 2,5-Diamino-6-(5'-triphosphoryl-3',4'-trihydroxy-2'-oxopentyl)- amino-4-oxopyrimidine  (cytosol)
   Genes: SHF32438.1

10. 2-Amino-4-hydroxy-6-(erythro-1,2,3-trihydroxypropyl) dihydropteridine triphosphate hydrolase (rxn03174_c0), EC 3.5.4.16
   2,5-Diamino-6-(5'-triphosphoryl-3',4'-trihydroxy-2'-oxopentyl)- amino-4-oxopyrimidine -> 7,8-Dihydroneopterin 3'-triphosphate + H2O  (cytosol)
   Genes: SHE84119.1 or SHF32438.1

11. 2-Amino-4-hydroxy-6-(erythro-1,2,3-trihydroxypropyl) dihydropteridine triphosphate phosphohydrolase (alkaline optimum) (rxn03167_c0), EC 3.1.3.1
   3 H2O + 7,8-Dihydroneopterin 3'-triphosphate -> 3 Phosphate + 3 H+ + Dihydroneopterin  (cytosol)
   Genes: SHE54429.1 or SHF39622.1

12. 2-amino-4-hydroxy-6-(D-erythro-1,2,3-trihydroxypropyl)-7,8-dihydropteridine glycolaldehyde-lyase (rxn02504_c0), EC 4.1.2.25
   Dihydroneopterin <-> Glycolaldehyde + 6-hydroxymethyl dihydropterin  (cytosol)
   Genes: SHE91055.1

13. ATP:2-amino-4-hydroxy-6-hydroxymethyl-7,8-dihydropteridine 6'-pyrophosphotransferase (rxn02503_c0), EC 2.7.6.3
   ATP + 6-hydroxymethyl dihydropterin -> AMP + H+ + 2-Amino-4-hydroxy-6-hydroxymethyl-7-8-dihydropteridinediphosphate  (cytosol)
   Genes: SHE35561.1 or SHF65158.1

14. 7-aminomethyl-7-carbaguanine:NADP+ oxidoreductase (rxn07436_c0), EC 1.7.1.13
   Base Q + 2 NADP <-> 7-Cyano-7-deazaguanine + 2 NADPH + 3 H+  (cytosol)
   Genes: SHF91475.1